# Cardiolipin Biosynthesis CL(16:0/20:4(5Z,8Z,11Z,14Z)/20:4(5Z,8Z,11Z,14Z)/20:4(5Z,8Z,11Z,14Z)) (SMP0077528, PW078544)

Organism: Bos taurus
Category: Metabolic

## Reactions
1. NADH + Dihydroxyacetone phosphate + Hydrogen Ion => NAD + Glycerol 3-phosphate; enzyme: Glycerol-3-phosphate dehydrogenase [NAD(+)], cytoplasmic (GPD1)
2. Palmityl-CoA + Glycerol 3-phosphate => Coenzyme A + LPA(16:0/0:0); enzyme: Dihydroxyacetone phosphate acyltransferase (GNPAT)
3. Arachidonyl-CoA + LPA(16:0/0:0) => Coenzyme A + PA(16:0/20:4(5Z,8Z,11Z,14Z)); enzyme: 1-acyl-sn-glycerol-3-phosphate acyltransferase delta (AGPAT4)
4. Transport: PA(16:0/20:4(5Z,8Z,11Z,14Z)) [Mitochondrial Outer Membrane] => PA(16:0/20:4(5Z,8Z,11Z,14Z)) [Mitochondrial Inner Membrane]
5. Cytidine triphosphate + PA(16:0/20:4(5Z,8Z,11Z,14Z)) => CDP-DG(16:0/20:4(5Z,8Z,11Z,14Z)) + Pyrophosphate; enzyme: Phosphatidate cytidylyltransferase 2 (CDS2); EC 2.7.7.41
6. CDP-DG(16:0/20:4(5Z,8Z,11Z,14Z)) + Glycerol 3-phosphate => Cytidine monophosphate + PGP(16:0/20:4(5Z,8Z,11Z,14Z)); enzyme: CDP-diacylglycerol--glycerol-3-phosphate 3-phosphatidyltransferase, mitochondrial (PGS1); EC 2.7.8.5
7. Water + PGP(16:0/20:4(5Z,8Z,11Z,14Z)) => PG(16:0/20:4(5Z,8Z,11Z,14Z)) + Phosphate; enzyme: Protein tyrosine phosphatase, mitochondrial 1 (PTPMT1)
8. PG(16:0/20:4(5Z,8Z,11Z,14Z)) + CDP-DG(20:4(5Z,8Z,11Z,14Z)/20:4(5Z,8Z,11Z,14Z)) => Cytidine monophosphate + CL(16:0/20:4(5Z,8Z,11Z,14Z)/20:4(5Z,8Z,11Z,14Z)/20:4(5Z,8Z,11Z,14Z)); enzyme: CRLS1 protein (CRLS1)

## Linked pathways
Glycolysis via Dihydroxyacetone phosphate

## Proteins
Glycerol-3-phosphate dehydrogenase [NAD(+)], cytoplasmic (GPD1, Q5EA88); Phosphatidate cytidylyltransferase 2 (CDS2, A0JNC1); Dihydroxyacetone phosphate acyltransferase (GNPAT, A4IF87); CDP-diacylglycerol--glycerol-3-phosphate 3-phosphatidyltransferase, mitochondrial (PGS1, Q2KJ28); CRLS1 protein (CRLS1, A5PJS7); Protein tyrosine phosphatase, mitochondrial 1 (PTPMT1, Q2NKZ7); 1-acyl-sn-glycerol-3-phosphate acyltransferase delta (AGPAT4, Q5E9R2)

## Metabolites
Arachidonyl-CoA; CDP-DG(16:0/20:4(5Z,8Z,11Z,14Z)); CDP-DG(20:4(5Z,8Z,11Z,14Z)/20:4(5Z,8Z,11Z,14Z)); CL(16:0/20:4(5Z,8Z,11Z,14Z)/20:4(5Z,8Z,11Z,14Z)/20:4(5Z,8Z,11Z,14Z)); Coenzyme A; Cytidine monophosphate; Cytidine triphosphate; Dihydroxyacetone phosphate; Glycerol 3-phosphate; Hydrogen Ion; LPA(16:0/0:0); NAD; NADH; PA(16:0/20:4(5Z,8Z,11Z,14Z)); PG(16:0/20:4(5Z,8Z,11Z,14Z)); PGP(16:0/20:4(5Z,8Z,11Z,14Z)); Palmityl-CoA; Phosphate; Pyrophosphate; Water

## Description
Cardiolipin (CL) is an important component of the inner mitochondrial membrane where it constitutes about 20% of the total lipid composition. It is essential for the optimal function of numerous enzymes that are involved in mitochondrial energy metabolism. (Wikipedia) Cardiolipin biosynthesis occurs mainly in the mitochondria, but there also exists an alternative synthesis route for CDP-diacylglycerol that takes place in the endoplasmic reticulum. This second route may supplement this pathway. All membrane-localized enzymes are coloured dark green in the image. First, dihydroxyacetone phosphate (or glycerone phosphate) from glycolysis is used by the cytosolic enzyme glycerol-3-phosphate dehydrogenase [NAD(+)] to synthesize sn-glycerol 3-phosphate. Second, the mitochondrial outer membrane enzyme glycerol-3-phosphate acyltransferase esterifies an acyl-group to the sn-1 position of sn-glycerol 3-phosphate to form 1-acyl-sn-glycerol 3-phosphate (lysophosphatidic acid or LPA). Third, the enzyme 1-acyl-sn-glycerol-3-phosphate acyltransferase converts LPA into phosphatidic acid (PA or 1,2-diacyl-sn-glycerol 3-phosphate) by esterifying an acyl-group to the sn-2 position of the glycerol backbone. PA is then transferred to the inner mitochondrial membrane to continue cardiolipin synthesis. Fourth, magnesium-dependent phosphatidate cytidylyltransferase catalyzes the conversion of PA into CDP-diacylglycerol. Fifth, CDP-diacylglycerol--glycerol-3-phosphate 3-phosphatidyltransferase synthesizes phosphatidylglycerophosphate (PGP). Sixth, phosphatidylglycerophosphatase and protein-tyrosine phosphatase dephosphorylates PGP to form phosphatidylglycerol (PG). Last, cardiolipin synthase catalyzes the synthesis of cardiolipin by transferring a phosphatidyl group from a second CDP-diacylglycerol to PG. It requires a divalent metal cation cofactor.